# Phosphatidylcholine Biosynthesis PC(24:0/18:3(6Z,9Z,12Z)) (SMP0015007, PW015878)

Organism: Homo sapiens
Category: Metabolite Pathway / Metabolic

## Reactions
1. Ethanolamine + Adenosine triphosphate => Adenosine diphosphate + Hydrogen Ion + O-Phosphoethanolamine; catalysed by Choline kinase alpha (CHKA); EC 2.7.1.82
2. Cytidine triphosphate + O-Phosphoethanolamine => CDP-Ethanolamine + Pyrophosphate; catalysed by Ethanolamine-phosphate cytidylyltransferase (PCYT2); EC 2.7.7.14
3. CDP-Ethanolamine + DG(24:0/18:3(6Z,9Z,12Z)/0:0) => Cytidine monophosphate + PE(24:0/18:3(6Z,9Z,12Z)); catalysed by Choline/ethanolaminephosphotransferase 1 (CEPT1)
4. PE(24:0/18:3(6Z,9Z,12Z)) + S-Adenosylmethionine => S-Adenosylhomocysteine + PE-NMe(24:0/18:3(6Z,9Z,12Z)); catalysed by Phosphatidylethanolamine N-methyltransferase (PEMT)
5. PE-NMe(24:0/18:3(6Z,9Z,12Z)) + S-Adenosylmethionine => S-Adenosylhomocysteine + PE-NMe2(24:0/18:3(6Z,9Z,12Z)); catalysed by Phosphatidylethanolamine N-methyltransferase (PEMT); EC 2.1.1.71
6. PE-NMe2(24:0/18:3(6Z,9Z,12Z)) + S-Adenosylmethionine => S-Adenosylhomocysteine + PC(24:0/18:3(6Z,9Z,12Z)); catalysed by Phosphatidylethanolamine N-methyltransferase (PEMT); EC 2.1.1.71
7. Choline + Adenosine triphosphate => Adenosine diphosphate + Phosphorylcholine; catalysed by Choline kinase alpha (CHKA)
8. Cytidine triphosphate + Phosphorylcholine => CDP-Choline + Pyrophosphate; catalysed by Choline-phosphate cytidylyltransferase A (PCYT1A); EC 2.7.7.15
9. DG(24:0/18:3(6Z,9Z,12Z)/0:0) + CDP-Choline => Cytidine monophosphate + Hydrogen Ion + PC(24:0/18:3(6Z,9Z,12Z)); catalysed by Choline/ethanolaminephosphotransferase 1 (CEPT1)
10. PS(24:0/18:3(6Z,9Z,12Z)) => Carbon dioxide + PE(24:0/18:3(6Z,9Z,12Z)); catalysed by Phosphatidylserine decarboxylase proenzyme (PISD)

## Proteins
Phosphatidylethanolamine N-methyltransferase (PEMT, Q9UBM1); Phosphatidylserine decarboxylase proenzyme (PISD, Q9UG56); Ethanolamine-phosphate cytidylyltransferase (PCYT2, Q99447); Choline/ethanolaminephosphotransferase 1 (CEPT1, Q9Y6K0); Choline kinase alpha (CHKA, P35790); Choline-phosphate cytidylyltransferase A (PCYT1A, P49585)

## Metabolites
Adenosine diphosphate; Adenosine triphosphate; CDP-Choline; CDP-Ethanolamine; Carbon dioxide; Choline; Cytidine monophosphate; Cytidine triphosphate; DG(24:0/18:3(6Z,9Z,12Z)/0:0); Ethanolamine; Hydrogen Ion; O-Phosphoethanolamine; PC(24:0/18:3(6Z,9Z,12Z)); PE(24:0/18:3(6Z,9Z,12Z)); PE-NMe(24:0/18:3(6Z,9Z,12Z)); PE-NMe2(24:0/18:3(6Z,9Z,12Z)); PS(24:0/18:3(6Z,9Z,12Z)); Phosphorylcholine; Pyrophosphate; S-Adenosylhomocysteine; S-Adenosylmethionine

## Description
Phosphatidylcholines (PC) are a class of phospholipids that incorporate a phosphocholine headgroup into a diacylglycerol backbone. They are the most abundant phospholipid in eukaryotic cell membranes and has both structural and signalling roles. In eukaryotes, there exist two phosphatidylcholine biosynthesis pathways: the Kennedy pathway and the methylation pathway. The Kennedy pathway begins with the direct phosphorylation of free choline into phosphocholine followed by conversion into CDP-choline and subsequently phosphatidylcholine. It is the major synthesis route in animals. The methylation pathway involves the 3 successive methylations of phosphatidylethanolamine to form phosphatidylcholine. The first reaction of the Kennedy pathway involves the cytosol-localized enzyme choline/ethanolamine kinase catalyzing the conversion of choline into phosphocholine. Second, choline-phosphate cytidylyltransferase, localized to the endoplasmic reticulum membrane, catalyzes the conversion of phosphocholine to CDP-choline. Last, choline/ethanolaminephosphotransferase catalyzes phosphatidylcholine biosynthesis from CDP-choline. It requires either magnesium or manganese ions as cofactors. A parallel Kennedy pathway forms phosphatidylethanolamine from ethanolamine - the only difference being a different enzyme, ethanolamine-phosphate cytidylyltransferase, catalyzing the second step. Phosphatidylethanolamine is also synthesized from phosphatidylserine in the mitochondrial membrane by phosphatidylserine decarboxylase. Phosphatidylethanolamine funnels into the methylation pathway in which phosphatidylethanolamine N-methyltransferase (PEMT) then catalyzes three sequential N-methylation steps to convert phosphatidylethanolamine to phosphatidylcholine. PEMT uses S-adenosyl-L-methionine as a methyl donor.

## References
PMID 19915674, PMID 22791820, PMID 10893425, PMID 24387990, PMID 24387991, PMID 7918629, PMID 9083101, PMID 14702039